Drug metabolism in Escherichia coli DEC4F (part 2 of 2)
Subsystem of AGORA2 Escherichia coli DEC4F, a genome-scale metabolic model of Escherichia coli DEC4F, version 2.01. It holds 184 reactions and 4 genes.

94. M2 Glucuronide beta-glucuronidase (GMFL_MII_GLC_GLCAASE)
   M2 Glucuronide + H2O => D-glucuronate + Gemfibrozil M2 (Benzyl Alcohol Metabolite) + H+  (cytosol)
   Genes: 868154.3.2181_56.peg or 868154.3.2182_56.peg

95. M1 Glucuronide beta-glucuronidase (GMFL_MI_GLC_GLCAASE)
   M1 Glucuronide + H2O => D-glucuronate + Gemfibrozil M1 (4-Ring Hydroxylated Metabolite) + H+  (cytosol)
   Genes: 868154.3.2181_56.peg or 868154.3.2182_56.peg

96. glucuronide-thiomethyl-acetaminophen conjugate beta-glucuronidase (GTACMP_GLCAASE)
   glucuronide-thiomethyl-acetaminophen conjugate + H2O => D-glucuronate + thiomethyl-conjugate-acetaminophen  (cytosol)
   Genes: 868154.3.2181_56.peg or 868154.3.2182_56.peg

97. H+/K+ Gastric/Non-Gastric P-ATPase And ABC ATPase, periplasmatic (HKtpp), EC 3.6.3.10, 3.6.3.12
   ATP [cytosol] + H2O [cytosol] + potassium [periplasm] => ADP [cytosol] + H+ [periplasm] + potassium [cytosol] + phosphate [cytosol]

98. Hesperetin 3 7-Diglucuronide beta-glucuronidase (HST_37_DIGLC_GLCAASE)
   H2O + Hesperetin 3,7-Diglucuronide => D-glucuronate + Hesperetin 7-O-Glucuronide (Aglycone Of Hesperidin)  (cytosol)
   Genes: 868154.3.2181_56.peg or 868154.3.2182_56.peg

99. Hesperetin 7-O-Glucuronide (Aglycone Of Hesperidin) beta-glucuronidase (HST_7_GLC_GLCAASE)
   H2O + Hesperetin 7-O-Glucuronide (Aglycone Of Hesperidin) => D-glucuronate + Hesperetin  (cytosol)
   Genes: 868154.3.2181_56.peg or 868154.3.2182_56.peg

100. Hesperetin 3 7-Diglucuronide beta-glucuronidase (HST_37_DIGLC_GLCAASE2)
   H2O + Hesperetin 3,7-Diglucuronide => D-glucuronate + Hesperetin 3-O-Glucuronide (Aglycone Of Hesperidin)  (cytosol)
   Genes: 868154.3.2181_56.peg or 868154.3.2182_56.peg

101. Hesperetin 3-O-Glucuronide (Aglycone Of Hesperidin) beta-glucuronidase (HST_3_GLC_GLCAASE)
   H2O + Hesperetin 3-O-Glucuronide (Aglycone Of Hesperidin) => D-glucuronate + Hesperetin  (cytosol)
   Genes: 868154.3.2181_56.peg or 868154.3.2182_56.peg

102. Hesperetin 3-O-Glucuronide 7-Sulfate beta-glucuronidase (HST_3GLC_7S_GLCAASE)
   H2O + Hesperetin 3-O-Glucuronide 7-Sulfate => D-glucuronate + H+ + Hesperetin 7-O-Sulfate  (cytosol)
   Genes: 868154.3.2181_56.peg or 868154.3.2182_56.peg

103. Hesperetin 7-O-Glucuronide 3-Sulfate beta-glucuronidase (HST_7GLC_3S_GLCAASE)
   H2O + Hesperetin 7-O-Glucuronide 3-Sulfate => D-glucuronate + H+ + Hesperetin 3-O-Sulfate  (cytosol)
   Genes: 868154.3.2181_56.peg or 868154.3.2182_56.peg

104. ibuprofen acyl glucuronide beta-glucuronidase (IBUPGLUC_GLCAASE)
   H2O + ibuprofen acyl glucuronide => D-glucuronate + H+ + ibuprofen-S  (cytosol)
   Genes: 868154.3.2181_56.peg or 868154.3.2182_56.peg

105. Indomethacin Glucuronide beta-glucuronidase (IMN_GLC_GLCAASE)
   H2O + Indomethacin Glucuronide => D-glucuronate + H+ + Indomethacin  (cytosol)
   Genes: 868154.3.2181_56.peg or 868154.3.2182_56.peg

106. Indanyl Glucuronide M1 beta-glucuronidase (INV_M1_GLCAASE)
   H2O + Indanyl Glucuronide M1 => D-glucuronate + H+ + Indinavir  (cytosol)
   Genes: 868154.3.2181_56.peg or 868154.3.2182_56.peg

107. 5-aminosalicylic acid acetylation (ISNZDAc)
   Acetyl-CoA + Isoniazid <=> N-Acetylisoniazid + CoA  (cytosol)
   Genes: 868154.3.1835_48.peg

108. Isosorbide 5-Mononitrate 2-Beta-D-Glucuronide beta-glucuronidase (ISOSORBIDE_5MN_GLC_GLCAASE)
   H2O + Isosorbide 5-Mononitrate 2-Beta-D-Glucuronide => D-glucuronate + Isosorbide 5-Mononitrate  (cytosol)
   Genes: 868154.3.2181_56.peg or 868154.3.2182_56.peg

109. Ketoprofen Glucuronide beta-glucuronidase (KPROFEN_GLC_GLCAASE)
   H2O + Ketoprofen Glucuronide => D-glucuronate + H+ + Ketoprofen (2-(3-Benzoylphenyl)Propionic Acid)  (cytosol)
   Genes: 868154.3.2181_56.peg or 868154.3.2182_56.peg

110. Losartan-N1-glucuronide beta-glucuronidase (LSTN1GLUC_GLCAASE)
   H2O + Losartan-N1-glucuronide => D-glucuronate + H+ + Losartan  (cytosol)
   Genes: 868154.3.2181_56.peg or 868154.3.2182_56.peg

111. Losartan-M4 (glucuronide derivative) beta-glucuronidase (LSTNM4_GLCAASE)
   H2O + Losartan-M4 (glucuronide derivative) => D-glucuronate + H+ + Losartan-E3174/ losartan-M6  (cytosol)
   Genes: 868154.3.2181_56.peg or 868154.3.2182_56.peg

112. Losartan-N2-glucuronide / Losartan-M7 beta-glucuronidase (LSTNM7_GLCAASE)
   H2O + Losartan-N2-glucuronide / Losartan-M7 => D-glucuronate + H+ + Losartan  (cytosol)
   Genes: 868154.3.2181_56.peg or 868154.3.2182_56.peg

113. Midazolam-glucuronide beta-glucuronidase (MDZGLC_GLCAASE)
   H2O + Midazolam-Glucuronide => D-glucuronate + H+ + Midazolam  (cytosol)
   Genes: 868154.3.2181_56.peg or 868154.3.2182_56.peg

114. Midazolam Glucuronide beta-glucuronidase (MDZ_GLC_GLCAASE)
   H2O + Midazolam Glucuronide => D-glucuronate + Midazolam  (cytosol)
   Genes: 868154.3.2181_56.peg or 868154.3.2182_56.peg

115. Misonidazole Glucuronide beta-glucuronidase (MISO_GLC_GLCAASE)
   H2O + Misonidazole Glucuronide => D-glucuronate + Misonidazole  (cytosol)
   Genes: 868154.3.2181_56.peg or 868154.3.2182_56.peg

116. Morphine 3-Glucuronide beta-glucuronidase (MRPHN_3GLC_GLCAASE)
   H2O + Morphine 3-Glucuronide => D-glucuronate + H+ + Morphine  (cytosol)
   Genes: 868154.3.2181_56.peg or 868154.3.2182_56.peg

117. Morphine 6-Glucuronide beta-glucuronidase (MRPHN_6GLC_GLCAASE)
   H2O + Morphine 6-Glucuronide => D-glucuronate + H+ + Morphine  (cytosol)
   Genes: 868154.3.2181_56.peg or 868154.3.2182_56.peg

118. Metronidazole Beta-D-Glucuronide beta-glucuronidase (MTZ_GLC_GLCAASE)
   H2O + Metronidazole Beta-D-Glucuronide => D-glucuronate + Metronidazole  (cytosol)
   Genes: 868154.3.2181_56.peg or 868154.3.2182_56.peg

119. Nisoldipine (M5) Glucuronide beta-glucuronidase (NSLDP_M5_GLC_GLCAASE)
   H2O + Nisoldipine (M5) Glucuronide => D-glucuronate + H+ + Nisoldipine (M5)  (cytosol)
   Genes: 868154.3.2181_56.peg or 868154.3.2182_56.peg

120. Norverapamil Glucuronide beta-glucuronidase (NVERP_GLC_GLCAASE)
   H2O + H+ + Norverapamil Glucuronide => D-glucuronate + Norverapamil  (cytosol)
   Genes: 868154.3.2181_56.peg or 868154.3.2182_56.peg

121. beta-glucuronidase reaction product export Norverapamil, periplasmatic (NVERPtepp)
   Norverapamil [cytosol] => Norverapamil [periplasm]

122. Nitrazepam Microbiota nitroreduction, periplasmatic (NZP_NRepp)
   3 H+ [periplasm] + 3 NADPH [cytosol] + Nitrazepam, Benzalin, Neozepam [periplasm] <=> 7-Amino Nitrozepam [periplasm] + 2 H2O [periplasm] + 3 NADP+ [cytosol]

123. N-Hydroxylated Phenacetin Glucuronide beta-glucuronidase (N_OH_PHTN_GLC_GLCAASE)
   N-Hydroxylated Phenacetin Glucuronide + H2O => N-Hydroxylated Phenacetin + D-glucuronate  (cytosol)
   Genes: 868154.3.2181_56.peg or 868154.3.2182_56.peg

124. O-Desmethylepigalantamine Glucuronide beta-glucuronidase (ODSM_EGLTMN_GLC_GLCAASE)
   H2O + O-Desmethylepigalantamine Glucuronide => D-glucuronate + O-Desmethylepigalantamine  (cytosol)
   Genes: 868154.3.2181_56.peg or 868154.3.2182_56.peg

125. O-Desmethylgalantamine Glucuronide beta-glucuronidase (ODSM_GLTMN_GLC_GLCAASE)
   H2O + O-Desmethylgalantamine Glucuronide => D-glucuronate + O-Desmethylgalantamine  (cytosol)
   Genes: 868154.3.2181_56.peg or 868154.3.2182_56.peg

126. Etravarine Monohydroxylated Glucuronide (M7) beta-glucuronidase (OH_ETR_GLC_GLCAASE)
   H2O + Etravarine Monohydroxylated Glucuronide (M7) => D-glucuronate + H+ + Etravarine Monohydroxylated (M1, M2, M3)  (cytosol)
   Genes: 868154.3.2181_56.peg or 868154.3.2182_56.peg

127. Phenobarbital O-Glucuronide beta-glucuronidase (OH_PBL_GLC_GLCAASE)
   H2O + Phenobarbital O-Glucuronide => D-glucuronate + P-Hydroxyphenobarbital  (cytosol)
   Genes: 868154.3.2181_56.peg or 868154.3.2182_56.peg

128. 3-(3-Hydroxyphenyl)Propionate Glucuronide beta-glucuronidase (PHPPA_GLC_GLCAASE)
   H2O + 3-(3-Hydroxyphenyl)Propionate Glucuronide => D-glucuronate + p-hydroxyphenylpropionic acid  (cytosol)
   Genes: 868154.3.2181_56.peg or 868154.3.2182_56.peg

129. Phenacetin Glucuronide beta-glucuronidase (PHTN_GLC_GLCAASE)
   H2O + Phenacetin Glucuronide => N-Hydroxylated Phenacetin + D-glucuronate  (cytosol)
   Genes: 868154.3.2181_56.peg or 868154.3.2182_56.peg

130. Probenecid Acyl Beta-D-Glucuronide beta-glucuronidase (PROB_GLC_GLCAASE)
   H2O + Probenecid Acyl Beta-D-Glucuronide => D-glucuronate + H+ + Probenecid  (cytosol)
   Genes: 868154.3.2181_56.peg or 868154.3.2182_56.peg

131. Prontosil Glucuronide beta-glucuronidase (PRONT_GLC_GLCAASE)
   H2O + Prontosil Glucuronide => D-glucuronate + Prontosil  (cytosol)
   Genes: 868154.3.2181_56.peg or 868154.3.2182_56.peg

132. Propranolol Glucuronide beta-glucuronidase (PROPL_GLC_GLCAASE)
   H2O + Propranolol Glucuronide => D-glucuronate + Propranolol  (cytosol)
   Genes: 868154.3.2181_56.peg or 868154.3.2182_56.peg

133. Paroxetine Mii Glucuronide beta-glucuronidase (PRX_MII_GLC_GLCAASE)
   H2O + Paroxetine Mii Glucuronide => D-glucuronate + H+ + Paroxetine Mii  (cytosol)
   Genes: 868154.3.2181_56.peg or 868154.3.2182_56.peg

134. Paroxetine Mi Glucuronide beta-glucuronidase (PRX_MI_GLC_GLCAASE)
   H2O + Paroxetine Mi Glucuronide => D-glucuronate + H+ + Paroxetine Mi  (cytosol)
   Genes: 868154.3.2181_56.peg or 868154.3.2182_56.peg

135. pitavastatin-glucuronide beta-glucuronidase (PTVSTGLUC_GLCAASE)
   2 H2O + pitavastatin-glucuronide => 2 D-glucuronate + 2 H+ + pitavastatin  (cytosol)
   Genes: 868154.3.2181_56.peg or 868154.3.2182_56.peg

136. pravastatin glucuronide beta-glucuronidase (PVSGLUC_GLCAASE)
   H2O + pravastatin glucuronide => D-glucuronate + pravastatin  (cytosol)
   Genes: 868154.3.2181_56.peg or 868154.3.2182_56.peg

137. Lactam N-Glucuronide Of R406 beta-glucuronidase (R406_GLC_GLCAASE)
   H2O + Lactam N-Glucuronide Of R406 => D-glucuronate + H+ + R406  (cytosol)
   Genes: 868154.3.2181_56.peg or 868154.3.2182_56.peg

138. Glucuronide R529 beta-glucuronidase (R529_GLC_GLCAASE)
   H2O + Glucuronide R529 => D-glucuronate + H+ + R529  (cytosol)
   Genes: 868154.3.2181_56.peg or 868154.3.2182_56.peg

139. Regorafenib-glucuronide beta-glucuronidase (REGFNB_GLC_GLCAASE)
   H2O + regorafenib-N-ß-glucuronide => D-glucuronate + H+ + Regorafenib  (cytosol)
   Genes: 868154.3.2181_56.peg or 868154.3.2182_56.peg

140. Repaglinide Acyl-Beta-D-Glucuronide beta-glucuronidase (REP_GLC_GLCAASE)
   H2O + Repaglinide Acyl-Beta-D-Glucuronide => D-glucuronate + H+ + Repaglinide  (cytosol)
   Genes: 868154.3.2181_56.peg or 868154.3.2182_56.peg

141. SKF 104557 Carbamyl Glucuronide beta-glucuronidase (RPN_104557_CB_GLC_GLCAASE)
   H2O + SKF 104557 Carbamyl Glucuronide => CO2 + D-glucuronate + H+ + SKF 104557 (N-Despropyl Ropinirole)  (cytosol)
   Genes: 868154.3.2181_56.peg or 868154.3.2182_56.peg

142. SKF 96990 Glucuronide beta-glucuronidase (RPN_96990_GLC_GLCAASE)
   H2O + SKF 96990 Glucuronide => D-glucuronate + SKF 96990  (cytosol)
   Genes: 868154.3.2181_56.peg or 868154.3.2182_56.peg

143. SKF 89124 Glucuronide beta-glucuronidase (RPN_OH_GLC_GLCAASE)
   H2O + SKF 89124 Glucuronide => D-glucuronate + Hydroxy Ropinirole  (cytosol)
   Genes: 868154.3.2181_56.peg or 868154.3.2182_56.peg

144. rosuvastatin-glucuronide beta-glucuronidase (RSVGLUC_GLCAASE)
   2 H2O + rosuvastatin-glucuronide => 2 D-glucuronate + 2 H+ + rosuvastatin  (cytosol)
   Genes: 868154.3.2181_56.peg or 868154.3.2182_56.peg

145. R-6-Hydroxywarfarin Glucuronate beta-glucuronidase (R_6OH_WARF_GLC_GLCAASE)
   R-6-Hydroxywarfarin Glucuronate + H2O => R-6-Hydroxywarfarin + D-glucuronate + 2 H+  (cytosol)
   Genes: 868154.3.2181_56.peg or 868154.3.2182_56.peg

146. R-7-Hydroxy Warfarin Glucuronate beta-glucuronidase (R_7OH_WARF_GLC_GLCAASE)
   R-7-Hydroxy Warfarin Glucuronate + H2O => R-7-Hydroxywarfarin + D-glucuronate + 2 H+  (cytosol)
   Genes: 868154.3.2181_56.peg or 868154.3.2182_56.peg

147. R-8-Hydroxywarfarin Glucuronate beta-glucuronidase (R_8OH_WARF_GLC_GLCAASE)
   R-8-Hydroxywarfarin Glucuronate + H2O => R-8-Hydroxywarfarin + D-glucuronate + 2 H+  (cytosol)
   Genes: 868154.3.2181_56.peg or 868154.3.2182_56.peg

148. SCH 488128 beta-glucuronidase (SCH_488128_GLCAASE)
   H2O + SCH 488128 => Ezetimibe + D-glucuronate  (cytosol)
   Genes: 868154.3.2181_56.peg or 868154.3.2182_56.peg

149. SCH 57871 Glucuronide beta-glucuronidase (SCH_57871_GLC_GLCAASE)
   H2O + SCH 57871 Glucuronide => D-glucuronate + SCH 57871  (cytosol)
   Genes: 868154.3.2181_56.peg or 868154.3.2182_56.peg

150. Selenate reductase (2-demethylmenaquinone), periplasmatic (SELRdmqpp)
   2-Demethylmenaquinol 8 [cytosol] + selenate [periplasm] => 2-Demethylmenaquinone 8 [cytosol] + H2O [periplasm] + selenite [periplasm]

151. Selenate reductase (Menaquinol), periplasmatic (SELRmqpp)
   Menaquinol 8 [cytosol] + selenate [periplasm] => H2O [periplasm] + Menaquinone 8 [cytosol] + selenite [periplasm]

152. Nw 1689 Acyl Glucuronide beta-glucuronidase (SFND_1689_GLC_GLCAASE)
   H2O + Nw 1689 Acyl Glucuronide => D-glucuronate + H+ + Nw 1689 (N-Dealkylated Safinamide)  (cytosol)
   Genes: 868154.3.2181_56.peg or 868154.3.2182_56.peg

153. Sulfathiazole Glucuronide beta-glucuronidase (SFTZ_GLC_GLCAASE)
   H2O + Sulfathiazole Glucuronide => D-glucuronate + Sulfathiazole  (cytosol)
   Genes: 868154.3.2181_56.peg or 868154.3.2182_56.peg

154. simvastatin-acyl-glucuronide beta-glucuronidase (SIMVGLUC_GLCAASE)
   H2O + simvastatin-acyl-glucuronide => D-glucuronate + H+ + simvastatin dihydroxy acid form  (cytosol)
   Genes: 868154.3.2181_56.peg or 868154.3.2182_56.peg

155. 2-Sulfamoylacetylphenol Glucuronide beta-glucuronidase (SMAP_GLC_GLCAASE)
   H2O + 2-Sulfamoylacetylphenol Glucuronide => D-glucuronate + H+ + 2-Sulfamoylacetylphenol  (cytosol)
   Genes: 868154.3.2181_56.peg or 868154.3.2182_56.peg

156. SN38 glucuronide beta-glucuronidase (SN38G_GLCAASE)
   H2O + SN38 glucuronide => D-glucuronate + H+ + SN-38  (cytosol)
   Genes: 868154.3.2181_56.peg or 868154.3.2182_56.peg

157. Sulfinpyrazone Glucuronide beta-glucuronidase (SPZ_GLC_GLCAASE)
   H2O + Sulfinpyrazone Glucuronide => D-glucuronate + Sulfinpyrazone  (cytosol)
   Genes: 868154.3.2181_56.peg or 868154.3.2182_56.peg

158. Sulfinpyrazone Sulfone Glucuronide beta-glucuronidase (SPZ_SFN_GLC_GLCAASE)
   H2O + Sulfinpyrazone Sulfone Glucuronide => D-glucuronate + Sulfinpyrazone Sulfone  (cytosol)
   Genes: 868154.3.2181_56.peg or 868154.3.2182_56.peg

159. Sitagliptin M3 (Ether Glucuronide Conjugate Of A Hydroxylated Derivative) beta-glucuronidase (STG_M3_GLCAASE)
   H2O + Sitagliptin M3 (Ether Glucuronide Conjugate Of A Hydroxylated Derivative) => D-glucuronate + Sitagliptin  (cytosol)
   Genes: 868154.3.2181_56.peg or 868154.3.2182_56.peg

160. Sitagliptin M4 (N-Carbomyl Glucuronide Conjugate) beta-glucuronidase (STG_M4_GLCAASE)
   H2O + H+ + Sitagliptin M4 (N-Carbomyl Glucuronide Conjugate) => CO2 + D-glucuronate + Sitagliptin  (cytosol)
   Genes: 868154.3.2181_56.peg or 868154.3.2182_56.peg

161. S-4-Hydroxywarfarin Glucuronate beta-glucuronidase (S_4OH_WARF_GLC_GLCAASE)
   S-4-Hydroxywarfarin Glucuronate + H2O => S-4-Hydroxywarfarin + D-glucuronate + 2 H+  (cytosol)
   Genes: 868154.3.2181_56.peg or 868154.3.2182_56.peg

162. S-6-Hydroxywarfarin Glucuronate beta-glucuronidase (S_6OH_WARF_GLC_GLCAASE)
   S-6-Hydroxywarfarin Glucuronate + H2O => S-6-Hydroxywarfarin + D-glucuronate + 2 H+  (cytosol)
   Genes: 868154.3.2181_56.peg or 868154.3.2182_56.peg

163. N-(2-Methyl-3-Chlorophenyl)-Anthranilic Acid beta-glucuronidase (TAT_GLCAASE)
   H2O + N-(2-Methyl-3-Chlorophenyl)-Anthranilic Acid => D-glucuronate + H+ + Tolfenamic Acid  (cytosol)
   Genes: 868154.3.2181_56.peg or 868154.3.2182_56.peg

164. Troglitazone Glucuronide beta-glucuronidase (TGZ_GLC_GLCAASE)
   H2O + Troglitazone Glucuronide => D-glucuronate + Troglitazone  (cytosol)
   Genes: 868154.3.2181_56.peg or 868154.3.2182_56.peg

165. NAD(P) transhydrogenase, periplasmatic (THD2pp), EC 1.6.1.1
   2 H+ [periplasm] + NADH [cytosol] + NADP+ [cytosol] => 2 H+ [cytosol] + NAD+ [cytosol] + NADPH [cytosol]

166. N-(2-Hydroxymethyl-3-Chlorophenyl)-Anthranilic Acid beta-glucuronidase (TLF_A_M1_GLCAASE)
   H2O + N-(2-Hydroxymethyl-3-Chlorophenyl)-Anthranilic Acid => D-glucuronate + H+ + Tolfenamic Acid 2  (cytosol)
   Genes: 868154.3.2181_56.peg or 868154.3.2182_56.peg

167. N-(2-Hydroxymethyl-3-Chloro-4-Hydroxyphenyl)-Anthranilic Acid beta-glucuronidase (TLF_A_M2_GLCAASE)
   H2O + N-(2-Hydroxymethyl-3-Chloro-4-Hydroxyphenyl)-Anthranilic Acid => D-glucuronate + H+ + Tolfenamic Acid 2A  (cytosol)
   Genes: 868154.3.2181_56.peg or 868154.3.2182_56.peg

168. N-(2-Formyl-3-Chlorophenyl) Anthranilic Acid beta-glucuronidase (TLF_A_M3_GLCAASE)
   H2O + N-(2-Formyl-3-Chlorophenyl) Anthranilic Acid => D-glucuronate + H+ + Tolfenamic Acid 3  (cytosol)
   Genes: 868154.3.2181_56.peg or 868154.3.2182_56.peg

169. Tolfenamic Acid M4A beta-glucuronidase (TLF_A_M4A_GLCAASE)
   H2O + Tolfenamic Acid M4A => D-glucuronate + H+ + Tolfenamic Acid 1A  (cytosol)
   Genes: 868154.3.2181_56.peg or 868154.3.2182_56.peg

170. N-(2-Methyl-3- Chloro-4-Hydroxyphenyl)-Anthranilic Acid beta-glucuronidase (TLF_A_M4_GLCAASE)
   H2O + N-(2-Methyl-3- Chloro-4-Hydroxyphenyl)-Anthranilic Acid => D-glucuronate + H+ + Tolfenamic Acid 1A  (cytosol)
   Genes: 868154.3.2181_56.peg or 868154.3.2182_56.peg

171. Tolfenamic Acid M5A beta-glucuronidase (TLF_A_M5A_GLCAASE)
   H2O + Tolfenamic Acid M5A => D-glucuronate + Tolfenamic Acid 1B  (cytosol)
   Genes: 868154.3.2181_56.peg or 868154.3.2182_56.peg

172. Tolfenamic Acid M5B beta-glucuronidase (TLF_A_M5B_GLCAASE)
   H2O + Tolfenamic Acid M5B => D-glucuronate + N-(2-Methyl-3-Chloro-5-Hydroxyphenyl)-Anthranilic Acid  (cytosol)
   Genes: 868154.3.2181_56.peg or 868154.3.2182_56.peg

173. N-(2-Methyl-3-Chloro-5-Hydroxyphenyl)-Anthranilic Acid beta-glucuronidase (TLF_A_M5_GLCAASE)
   H2O + N-(2-Methyl-3-Chloro-5-Hydroxyphenyl)-Anthranilic Acid => D-glucuronate + H+ + Tolfenamic Acid 1B  (cytosol)
   Genes: 868154.3.2181_56.peg or 868154.3.2182_56.peg

174. N-(2-Carboxy-3-Chlorophenyl)-Anthranilic Acid beta-glucuronidase (TLF_A_M6_GLCAASE)
   H2O + N-(2-Carboxy-3-Chlorophenyl)-Anthranilic Acid => D-glucuronate + H+ + Tolfenamic Acid 4  (cytosol)
   Genes: 868154.3.2181_56.peg or 868154.3.2182_56.peg

175. N-(2-Methyl-3-Chloro-4-Metoxyphenyl)-Anthranilic Acid beta-glucuronidase (TLF_A_M9_GLCAASE)
   H2O + N-(2-Methyl-3-Chloro-4-Metoxyphenyl)-Anthranilic Acid => D-glucuronate + H+ + Tolfenamic Acid 1X  (cytosol)
   Genes: 868154.3.2181_56.peg or 868154.3.2182_56.peg

176. Telmisartan Glucuronide beta-glucuronidase (TLMS_GLC_GLCAASE)
   H2O + Telmisartan Glucuronide => D-glucuronate + H+ + Telmisartan  (cytosol)
   Genes: 868154.3.2181_56.peg or 868154.3.2182_56.peg

177. Tolcapone N-Acetyl Amino Glucuronide beta-glucuronidase (TOLCP_AC_GLC_GLCAASE)
   H2O + Tolcapone N-Acetyl Amino Glucuronide => D-glucuronate + Tolcapone N-Acetyl Amino Metabolite  (cytosol)
   Genes: 868154.3.2181_56.peg or 868154.3.2182_56.peg

178. Tolcapone Amine Glucuronide beta-glucuronidase (TOLCP_AM_GLC_GLCAASE)
   H2O + Tolcapone Amine Glucuronide => D-glucuronate + Tolcapone Amine Derivative  (cytosol)
   Genes: 868154.3.2181_56.peg or 868154.3.2182_56.peg

179. Tolcapone 3-Beta-D-Glucuronide beta-glucuronidase (TOLCP_GLC_GLCAASE)
   H2O + Tolcapone 3-Beta-D-Glucuronide => D-glucuronate + Tolcapone  (cytosol)
   Genes: 868154.3.2181_56.peg or 868154.3.2182_56.peg

180. Tempol 1-O-Glucuronide And 4-O-Glucoside beta-glucuronidase (TPNO_1GLC_4G_GLCAASE)
   H2O + Tempol 1-O-Glucuronide And 4-O-Glucoside => D-glucuronate + H+ + Tempol 4-O-Glucoside  (cytosol)
   Genes: 868154.3.2181_56.peg or 868154.3.2182_56.peg

181. Tempol 4-O-Glucuronide beta-glucuronidase (TPNO_4GLC_GLCAASE)
   H2O + Tempol 4-O-Glucuronide => D-glucuronate + H+ + Tempol Hydroxylamine  (cytosol)
   Genes: 868154.3.2181_56.peg or 868154.3.2182_56.peg

182. thiomethyl-sulphoxide-acetaminophen-glucuronide beta-glucuronidase (TSACMGLUC_GLCAASE)
   H2O + thiomethyl-sulphoxide-acetaminophen-glucuronide => D-glucuronate + thiomethyl-sulphoxide-conjugate-acetaminophen  (cytosol)
   Genes: 868154.3.2181_56.peg or 868154.3.2182_56.peg

183. Eltrombopag M3 (Glucuronide Conjugate) beta-glucuronidase (ELTR_M3_GLCAASE)
   2 S-Adenosyl-L-homocysteine + Eltrombopag M3 (Glucuronide Conjugate) + 4 H+ + 2 NADH => 2 S-Adenosyl-L-methionine + D-glucuronate + 2 NAD+ + Sb-611855 (Intermediate Of M3)  (cytosol)
   Genes: 868154.3.2181_56.peg or 868154.3.2182_56.peg

184. glucuronide-conjugate of 3-methoxy-acetaminophen beta-glucuronidase (GLC3MEACP_GLCAASE)
   S-Adenosyl-L-methionine + glucuronide-conjugate of 3-methoxy-acetaminophen + H2O => 3-methoxy-acetaminophen + S-Adenosyl-L-homocysteine + D-glucuronate + H+  (cytosol)
   Genes: 868154.3.2181_56.peg or 868154.3.2182_56.peg